One subsystem of EMBL GEMs Plesiomonas shigelloides NCTC10360, a genome-scale metabolic model of Plesiomonas shigelloides NCTC10360: 12 reactions and 12 genes.
The model file names no subsystems; reactions are grouped by the subsystem or pathway that their identifiers have in BiGG, VMH, KEGG or MetaCyc, so a group may be only a fragment of its pathway.

reaction | equation | compartment | EC | gene rule | PMID
Acetate kinase | Acetate + ATP <-> Acetyl phosphate + ADP | cytosol | 2.7.2.15 | ackA [WP_010864068_1] or WP_064977545.1 | -
Phosphotransacetylase | Acetyl-CoA + Phosphate <-> Acetyl phosphate + CoA | cytosol | 2.3.1.8 | WP_064977988.1 | -
Acetyl-CoA synthetase | Acetate + ATP + CoA -> Acetyl-CoA + AMP + Diphosphate | cytosol | 6.2.1.1 | acs [WP_010864836_1] | -
Acetaldehyde dehydrogenase (acetylating) | Acetaldehyde + CoA + NAD+ <-> Acetyl-CoA + H+ + NADH | cytosol | 1.2.1.10 | WP_064977499.1 | -
Acetaldehyde dehydrogenase | Acetyl-CoA + 2 H+ + 2 NADH -> CoA + Ethanol + 2 NAD+ | cytosol | - | WP_064977499.1 | -
Alcohol dehydrogenase (ethanol) | Ethanol + NAD+ <-> Acetaldehyde + H+ + NADH | cytosol | 1.1.1.71 | WP_064977143.1 or WP_064977499.1 | -
Alcohol dehydrogenase  reverse rxn  acetaldehyde   ethanol | Acetaldehyde + H+ + NADH -> Ethanol + NAD+ | cytosol | 1.1.1.71 | WP_064977143.1 | -
Aldose reductase (acetol) | Acetol + H+ + NADPH -> (S)-Propane-1,2-diol + NADP+ | cytosol | - | - | -
D-lactate dehydrogenase | D-Lactate + NAD+ <-> H+ + NADH + Pyruvate | cytosol | 1.1.1.28 | LPH35_RS13165 [WP_010863514_1] | -
Pyruvate formate lyase | CoA + Pyruvate -> Acetyl-CoA + Formate | cytosol | 2.3.1.54 | grcA [WP_010864655_1] or (pflB [WP_010864064_1] and pflA [WP_010864065_1]) or (pflA [WP_010864065_1] and grcA [WP_010864655_1]) or (pflB [WP_010864064_1] and pflA [WP_010864065_1] and grcA [WP_010864655_1]) | -
Pyruvate decarboxylase | H+ + Pyruvate -> Acetaldehyde + CO2 | cytosol | 4.1.1.1 | WP_064977483.1 | -
Oxaloacetate decarboxylase | H+ + Oxaloacetate -> CO2 + Pyruvate | cytosol | 4.1.1.3 | LPH35_RS11840 [WP_047707696_1] | -

Subsystem: Pyruvate metabolism